De Novo Triacylglycerol Biosynthesis TG(i-24:0/21:0/i-19:0) (SMP0042765, PW043669)

Organism: Homo sapiens
Category: Metabolic

Summary:
A triglyceride (TG, triacylglycerol, TAG, or triacylglyceride) is an ester derived from glycerol and three fatty acids. Triglycerides are the main constituents of body fat in humans and other animals, as well as vegetable fat. They are also present in the blood to enable the bidirectional transference of adipose fat and blood glucose from the liver, and are a major component of human skin oils. (Wikipedia) De novo biosynthesis of triglycerides is also known as the phosphatidic acid pathway, and it is mainly associated with the liver and adipose tissue. All membrane-localized enzymes are coloured dark green in the image. First, dihydroxyacetone phosphate (or glycerone phosphate) from glycolysis is used by the cytosolic enzyme glycerol-3-phosphate dehydrogenase [NAD(+)] to synthesize sn-glycerol 3-phosphate. Second, the mitochondrial outer membrane enzyme glycerol-3-phosphate acyltransferase esterifies an acyl-group to the sn-1 position of sn-glycerol 3-phosphate to form 1-acyl-sn-glycerol 3-phosphate (lysophosphatidic acid or LPA). The next three steps are localized to the endoplasmic reticulum membrane. The enzyme 1-acyl-sn-glycerol-3-phosphate acyltransferase converts LPA into phosphatidic acid (1,2-diacyl-sn-glycerol 3-phosphate) by esterifying an acyl-group to the sn-2 position of the glycerol backbone. Next, magnesium-dependent phosphatidate phosphatase catalyzes the conversion of phosphatidic acid into diacylglycerol. Last, the enzyme diacylglycerol O-acyltransferase synthesizes triacylglycerol from diacylglycerol and a fatty acyl-CoA.

Proteins:
Glycerol-3-phosphate acyltransferase 1, mitochondrial (GPAM, Q9HCL2); Glycerol-3-phosphate dehydrogenase [NAD(+)], cytoplasmic (GPD1, P21695); 1-acyl-sn-glycerol-3-phosphate acyltransferase alpha (AGPAT1, Q99943); Diacylglycerol O-acyltransferase 1 (DGAT1, O75907); Phosphatidate phosphatase LPIN1 (LPIN1, Q14693)

Metabolites:
Coenzyme A; DG(i-24:0/21:0/0:0); Dihydroxyacetone phosphate; Glycerol 3-phosphate; Heneicosanoyl-CoA; Hydrogen Ion; Isononadecanoyl-CoA; Isotetracosanoyl-CoA; LPA(i-24:0/0:0); NAD; NADH; PA(i-24:0/21:0); Phosphate; TG(i-24:0/21:0/i-19:0); Water

Reactions:
1. NADH + Dihydroxyacetone phosphate + Hydrogen Ion => NAD + Glycerol 3-phosphate; catalyst: Glycerol-3-phosphate dehydrogenase [NAD(+)], cytoplasmic (GPD1)
2. Isotetracosanoyl-CoA + Glycerol 3-phosphate => Coenzyme A + LPA(i-24:0/0:0); catalyst: Glycerol-3-phosphate acyltransferase 1, mitochondrial (GPAM)
3. Heneicosanoyl-CoA + LPA(i-24:0/0:0) => Coenzyme A + PA(i-24:0/21:0); catalyst: 1-acyl-sn-glycerol-3-phosphate acyltransferase alpha (AGPAT1)
4. Water + PA(i-24:0/21:0) => DG(i-24:0/21:0/0:0) + Phosphate; catalyst: Phosphatidate phosphatase LPIN1 (LPIN1)
5. DG(i-24:0/21:0/0:0) + Isononadecanoyl-CoA => Coenzyme A + TG(i-24:0/21:0/i-19:0); catalyst: Diacylglycerol O-acyltransferase 1 (DGAT1)

Linked pathways:
Glycolysis via Dihydroxyacetone phosphate

References:
PMID 18238778, PMID 21873652, PMID 16214399, PMID 8944226, PMID 24549054, PMID 7772607, PMID 14702039, PMID 17974005